blankName (saracardoso/Metabolic_Models): Phenylalanine metabolism
Organism: Homo sapiens
6 reactions and 3 genes.

- AKG + phenylalanine <=> glutamate + phenylpyruvate in the mitochondria. Phenylalanine Transaminase, Mitochondrial (EC 2.6.1.58), encoded by GOT2 or TAT.
- NAD+ + Phenyllactate => H+ + NADH + phenylpyruvate in the cytosol. Formation of Phenyl-Lactate (EC 1.1.1.28), no gene assigned. Closed in the default model.
- H+ + NADPH + O2 + 3-(3-Hydroxy-Phenyl)Propionate => H2O + NADP+ + 3-(3-Hydroxy-Phenyl)Propionate Hydroxy Derivative in the cytosol. Hydroxylation of 3- (3-Hydroxyphenyl)Propionate (EC 3.1.1.4), no gene assigned. PMID 11375750.
- UDP-glucuronate + 3-(3-Hydroxy-Phenyl)Propionate Hydroxy Derivative => H+ + UDP + 3-(3-Hydroxy-Phenyl)Propionate Hydroxy Derivative Glucuronide in the cytosol. Glucuronidation of 3- (3-Hydroxyphenyl)Propionate Hydroxy Derivative, no gene assigned. PMID 11375750.
- ATP + CoA + phenylacetate => AMP + PPi + phenylacetyl-CoA in the mitochondria. Phenylacetate Coenzyme A Ligase, Mitochondrial, no gene assigned. Closed in the default model.
- glycine + phenylacetyl-CoA => CoA + H+ + phenylacetylglycine in the mitochondria. Glycine-N-Acetyltransferase, encoded by GLYAT. PMID 18854818, 21591676. Closed in the default model.